One subsystem of m9-EX_glyc_e:5.0Context_Model (extrevaro/e-merlin), a genome-scale metabolic model of Escherichia coli str. K-12 substr. MG1655: 152 reactions and 140 genes.
The model file names no subsystems; reactions are grouped by the subsystem or pathway that their identifiers have in BiGG, VMH, KEGG or MetaCyc, so a group may be only a fragment of its pathway.

- Apoprotein + CoA → Acyl carrier protein + H+ + Adenosine 3',5'-bisphosphate in the cytosol. Acyl-carrier protein synthase (EC 2.7.8.7), encoded by acpS [b2563] or acpT [b3475].
- Chorismate + L-Glutamine → 4-amino-4-deoxychorismate + L-Glutamate in the cytosol. 4-amino-4-deoxychorismate synthase (EC 2.6.1.85), encoded by pabB [b1812] and pabA [b3360].
- 4-amino-4-deoxychorismate → 4-Aminobenzoate + H+ + Pyruvate in the cytosol. 4-aminobenzoate synthase (EC 4.1.3.38), encoded by pabC [b1096].
- 6-hydroxymethyl-dihydropterin pyrophosphate + 4-Aminobenzoate → Dihydropteroate + Diphosphate in the cytosol. Dihydropteroate synthase (EC 2.5.1.15), encoded by folP [b3177].
- ATP C10H12N5O13P3 + Dihydropteroate + L-Glutamate → ADP C10H12N5O10P2 + 7,8-Dihydrofolate + H+ + Phosphate in the cytosol. Dihydrofolate synthase (EC 6.3.2.12, 6.3.2.17), encoded by folC [b2315].
- 7,8-Dihydrofolate + H+ + NADPH ⇌ NADP+ + 5,6,7,8-Tetrahydrofolate in the cytosol. Dihydrofolate reductase (EC 1.5.1.3), encoded by folA [b0048] or folM [b1606].
- Glyceraldehyde 3-phosphate + H+ + Pyruvate → CO2 + 1-deoxy-D-xylulose 5-phosphate in the cytosol. 1-deoxy-D-xylulose 5-phosphate synthase (EC 2.2.1.7), encoded by dxs [b0420].
- 1-deoxy-D-xylulose 5-phosphate + H+ + NADPH → 2-C-methyl-D-erythritol 4-phosphate + NADP+ in the cytosol. 1-deoxy-D-xylulose reductoisomerase (EC 1.1.1.267), encoded by dxr [b0173].
- 2-C-methyl-D-erythritol 4-phosphate + CTP C9H12N3O14P3 + H+ → 4-(cytidine 5'-diphospho)-2-C-methyl-D-erythritol + Diphosphate in the cytosol. 2-C-methyl-D-erythritol 4-phosphate cytidylyltransferase (EC 2.7.7.60), encoded by ispD [b2747].
- 4-(cytidine 5'-diphospho)-2-C-methyl-D-erythritol + ATP C10H12N5O13P3 → ADP C10H12N5O10P2 + 2-phospho-4-(cytidine 5'-diphospho)-2-C-methyl-D-erythritol + H+ in the cytosol. 4-(cytidine 5'-diphospho)-2-C-methyl-D-erythritol kinase (EC 2.7.1.148), encoded by ispE [b1208].
- 2-phospho-4-(cytidine 5'-diphospho)-2-C-methyl-D-erythritol → 2-C-methyl-D-erythritol 2,4-cyclodiphosphate + CMP C9H12N3O8P in the cytosol. 2-C-methyl-D-erythritol 2,4-cyclodiphosphate synthase (EC 4.6.1.12), encoded by ispF [b2746].
- 2-C-methyl-D-erythritol 2,4-cyclodiphosphate + 2 Flavodoxin reduced + H+ → 2 Flavodoxin semi oxidized + 1-hydroxy-2-methyl-2-(E)-butenyl 4-diphosphate + H2O in the cytosol. 2C-methyl-D-erythritol 2,4 cyclodiphosphate dehydratase, encoded by (fldA [b0684] and ispG [b2515]) or (ispG [b2515] and fldB [b2895]).
- H+ + 1-hydroxy-2-methyl-2-(E)-butenyl 4-diphosphate + NADH → Dimethylallyl diphosphate + H2O + NAD+ in the cytosol. 1-hydroxy-2-methyl-2-(E)-butenyl 4-diphosphate reductase (dmpp) (EC 1.17.1.2), encoded by ispH [b0029].
- Dimethylallyl diphosphate + Isopentenyl diphosphate → Geranyl diphosphate + Diphosphate in the cytosol. Dimethylallyltranstransferase (EC 2.5.1.1), encoded by ispA [b0421].
- Geranyl diphosphate + Isopentenyl diphosphate → Farnesyl diphosphate + Diphosphate in the cytosol. Geranyltranstransferase (EC 2.5.1.10), encoded by ispA [b0421].
- Farnesyl diphosphate + H2O + Protoheme C34H30FeN4O4 → Heme O C49H56FeN4O5 + Diphosphate in the cytosol. Heme O synthase (EC 2.5.1.-), encoded by cyoE [b0428].
- Farnesyl diphosphate + 5 Isopentenyl diphosphate → All-trans-Octaprenyl diphosphate + 5 Diphosphate in the cytosol. Octaprenyl pyrophosphate synthase (EC 2.5.1.90), encoded by ispB [b3187].
- 1,4-Dihydroxy-2-naphthoate + All-trans-Octaprenyl diphosphate + H+ → 2-Demethylmenaquinol 8 + CO2 + Diphosphate in the cytosol. 1,4-dihydroxy-2-naphthoate octaprenyltransferase (EC 2.5.1.74), encoded by menA [b3930].
- 2-Demethylmenaquinol 8 + S-Adenosyl-L-methionine → S-Adenosyl-L-homocysteine + H+ + Menaquinol 8 in the cytosol. S-adenosylmethione:2-demthylmenaquinole methyltransferase (menaquinone 8) (EC 2.1.1.163), encoded by ubiE [b3833].
- 4-Hydroxybenzoate + All-trans-Octaprenyl diphosphate → 3-Octaprenyl-4-hydroxybenzoate + Diphosphate in the cytosol. Hydroxybenzoate octaprenyltransferase (EC 2.5.1.39), encoded by ubiA [b4040].
- 3-Octaprenyl-4-hydroxybenzoate + H+ → 2-Octaprenylphenol + CO2 in the cytosol. Octaprenyl-hydroxybenzoate decarboxylase (EC 4.1.1.98), encoded by ubiX [b2311] and ubiD [b3843].
- 2-Octaprenylphenol + 0.5 O2 → 2-Octaprenyl-6-hydroxyphenol in the cytosol. 2-Octaprenylphenol hydroxylase, encoded by ubiB [b3835].
- 2-Octaprenyl-6-hydroxyphenol + S-Adenosyl-L-methionine → S-Adenosyl-L-homocysteine + 2-Octaprenyl-6-methoxyphenol + H+ in the cytosol. 2-octaprenyl-6-hydroxyphenol methylase (EC 2.1.1.222), encoded by ubiG [b2232].
- 2-Octaprenyl-6-methoxyphenol + 0.5 O2 → 2-Octaprenyl-6-methoxy-1,4-benzoquinol in the cytosol. 2-octaprenyl-6-methoxyphenol hydroxylase, encoded by ubiH [b2907].
- 2-Octaprenyl-6-methoxy-1,4-benzoquinol + S-Adenosyl-L-methionine → S-Adenosyl-L-homocysteine + 2-Octaprenyl-3-methyl-6-methoxy- 1,4-benzoquinol + H+ in the cytosol. 2-Octaprenyl-6-methoxy-benzoquinol methylase (EC 2.1.1.201), encoded by ubiE [b3833].
- 2-Octaprenyl-3-methyl-6-methoxy- 1,4-benzoquinol + 0.5 O2 → 2-Octaprenyl-3-methyl-5-hydroxy-6-methoxy-1,4-benzoquinol in the cytosol. 2-Octaprenyl-3-methyl-6-methoxy-1,4-benzoquinol hydroxylase, encoded by ubiF [b0662].
- 2-Octaprenyl-3-methyl-5-hydroxy-6-methoxy-1,4-benzoquinol + S-Adenosyl-L-methionine → S-Adenosyl-L-homocysteine + H+ + Ubiquinol-8 in the cytosol. 3-Dimethylubiquinonol 3-methyltransferase (EC 2.1.1.64), encoded by ubiG [b2232].
- Farnesyl diphosphate + 8 Isopentenyl diphosphate → 8 Diphosphate + Undecaprenyl diphosphate in the cytosol. Undecaprenyl diphosphate synthase (EC 2.5.1, 2.5.1.31, 2.5.1.), encoded by ispU [b0174].
- H+ + 1-hydroxy-2-methyl-2-(E)-butenyl 4-diphosphate + NADH → H2O + NAD+ + Isopentenyl diphosphate in the cytosol. 1-hydroxy-2-methyl-2-(E)-butenyl 4-diphosphate reductase (ipdp) (EC 1.17.1.2), encoded by ispH [b0029].
- 1-deoxy-D-xylulose 5-phosphate + NAD+ + O-Phospho-4-hydroxy-L-threonine → CO2 + H+ + 2 H2O + Pyridoxine 5'-phosphate + NADH + Phosphate in the cytosol. Pyridoxine 5'-phosphate synthase, encoded by pdxA [b0052] and pdxJ [b2564].
- Pyridoxine 5'-phosphate + NAD+ → H+ + NADH + Pyridoxal 5'-phosphate in the cytosol. Pyridoxine 5'-phosphate oxidase (anaerboic, no gene assigned.
- ATP C10H12N5O13P3 + Dehydroglycine + 1-deoxy-D-xylulose 5-phosphate + H+ + NADPH + IscS with bound sulfur → 4-Methyl-5-(2-phosphoethyl)-thiazole + AMP C10H12N5O7P + CO2 + 2 H2O + NADP+ + IscS sulfur acceptor protein + Diphosphate in the cytosol. Thiazole phosphate synthesis, encoded by thiI [b0423] and iscS [b2530] and thiH [b3990] and thiF [b3992] and thiS [b4407].
- 2-Methyl-4-amino-5-hydroxymethylpyrimidine diphosphate + 4-Methyl-5-(2-phosphoethyl)-thiazole + H+ → Diphosphate + Thiamin monophosphate in the cytosol. Thiamine-phosphate diphosphorylase (EC 2.5.1.3), encoded by thiE [b3993].
- ATP C10H12N5O13P3 + Thiamin monophosphate → ADP C10H12N5O10P2 + Thiamine diphosphate in the cytosol. Thiamine-phosphate kinase (EC 2.7.4.16), encoded by thiL [b0417].
- L-Cysteine + IscS sulfur acceptor protein → L-Alanine + IscS with bound sulfur in the cytosol. ISC Cysteine desulfuration, encoded by iscS [b2530].
- L-Alanine + Pimeloyl-[acyl-carrier protein] → 8-Amino-7-oxononanoate + Acyl carrier protein + CO2 in the cytosol. 8-amino-7-oxononanoate synthase (EC 2.3.1.47), encoded by bioF [b0776].
- 8-Amino-7-oxononanoate + S-Adenosyl-L-methionine ⇌ S-Adenosyl-4-methylthio-2-oxobutanoate + 7,8-Diaminononanoate in the cytosol. Adenosylmethionine-8-amino-7-oxononanoate transaminase (EC 2.6.1.62), encoded by bioA [b0774].
- ATP C10H12N5O13P3 + 7,8-Diaminononanoate + CO2 → ADP C10H12N5O10P2 + Dethiobiotin + 3 H+ + Phosphate in the cytosol. Dethiobiotin synthase (EC 6.3.3.3), encoded by bioD [b0778].
- [2Fe-2S] iron-sulfur cluster + S-Adenosyl-L-methionine + Dethiobiotin → [2Fe-1S] desulfurated iron-sulfur cluster + 5'-Deoxyadenosine + Biotin + H+ + L-Methionine in the cytosol. Biotin synthase, encoded by bioB [b0775].
- [2Fe-1S] desulfurated iron-sulfur cluster + IscS with bound sulfur + IscU scaffold protein → 4 H+ + IscS sulfur acceptor protein + IscU with bound [2Fe-2S] cluster in the cytosol. ISC [2Fe-2S] regeneration, encoded by iscU [b2529] and iscS [b2530].
- FADH2 + 2 Fe2+ + 2 IscS with bound sulfur + IscU with bound [2Fe-2S] cluster → FAD + 6 H+ + 2 IscS sulfur acceptor protein + IscU with two bound [2Fe-2S] clusters in the cytosol. ISC [2Fe-2S] Synthesis II, encoded by iscU [b2529] and iscS [b2530] and cyaY [b3807].
- FADH2 + 2 H+ + IscU with two bound [2Fe-2S] clusters → FAD + IscU with bound [4Fe-4S] cluster in the cytosol. ISC [4Fe-4S] Reduction, encoded by iscU [b2529].
- 4 H+ + IscU with bound [4Fe-4S] cluster → [4Fe-4S] iron-sulfur cluster + IscU scaffold protein in the cytosol. ISC [4Fe-4S] Transfer, encoded by iscA [b2528] and iscU [b2529].
- [4Fe-4S] iron-sulfur cluster + 2 S-Adenosyl-L-methionine + Octanoate (protein bound) + H+ + NAD+ → [2Fe-2S] iron-sulfur cluster + 2 Fe2+ + 2 5'-Deoxyadenosine + Lipoate (protein bound) + 2 L-Methionine + NADH in the cytosol. Lipoate synthase, encoded by lipA [b0628].
- 5'-Deoxyadenosine + H2O → 5'-deoxyribose + Adenine in the cytosol. 5'-deoxyadenosine nuclosidase, encoded by mtn [b0159].
- Fe2+ + Protoporphyrin → 2 H+ + Protoheme C34H30FeN4O4 in the cytosol. Ferrochelatase (EC 4.99.1.1), encoded by hemH [b0475].
- [3Fe-4S] damaged iron-sulfur cluster + Fe2+ → [4Fe-4S] iron-sulfur cluster in the cytosol. Iron-sulfur cluster repair, encoded by ytfE [b4209].
- FADH2 + 2 Fe2+ + 2 IscS with bound sulfur + IscU scaffold protein → FAD + 6 H+ + 2 IscS sulfur acceptor protein + IscU with bound [2Fe-2S] cluster in the cytosol. ISC [2Fe-2S] Synthesis, encoded by iscU [b2529] and iscS [b2530] and cyaY [b3807].
- 4 H+ + IscU with bound [2Fe-2S] cluster → [2Fe-2S] iron-sulfur cluster + IscU scaffold protein in the cytosol. ISC [2Fe-2S] Transfer, encoded by iscA [b2528] and iscU [b2529].
- Fe2+ + Sirohydrochlorin → 3 H+ + Siroheme C42H36FeN4O16 in the cytosol. Sirohydrochlorin ferrochelatase (EC 4.99.1.4), encoded by cysG [b3368].
- MoaD Protein with bound AMP + NADH + IscS with bound sulfur → AMP C10H12N5O7P + MoaD Protein with thiocarboxylate + NAD+ + IscS sulfur acceptor protein in the cytosol. MoaD sulfuration (nadh, assumed), encoded by moaD [b0784] and iscS [b2530].
- Copper + Cyclic pyranopterin monophosphate + 2 MoaD Protein with thiocarboxylate → 5 H+ + 2 MoaD Protein with carboxylate + Molybdopterin in the cytosol. Molybdopterin synthase, encoded by moaD [b0784] and moaE [b0785].
- ATP C10H12N5O13P3 + H+ + MoaD Protein with carboxylate → MoaD Protein with bound AMP + Diphosphate in the cytosol. Molybdopterin synthase sulfurylase, encoded by moeB [b0826].
- ATP C10H12N5O13P3 + H+ + Molybdopterin → Adenylated molybdopterin + Diphosphate in the cytosol. Molybdopterin adenylyltransferase (EC 2.7.7.75), encoded by mog [b0009].
- Molybdenum cofactor + Adenylated molybdopterin → AMP C10H12N5O7P + Copper + Bis-molybdenum cofactor in the cytosol. Bis-molybdenum cofactor synthase, encoded by moeA [b0827].
- Bis-molybdenum cofactor + GTP C10H12N5O14P3 + H+ → Bis-molybdopterin mono-guanine dinucleotide + Diphosphate in the cytosol. Bis-molybdopterin guanine dinucleotide synthase (single GDP), encoded by mobA [b3857] or (mobB [b3856] and mobA [b3857]).
- Bis-molybdopterin mono-guanine dinucleotide + GTP C10H12N5O14P3 + H+ → Bis-molybdopterin guanine dinucleotide + Diphosphate in the cytosol. Bis-molybdopterin guanine dinucleotide synthase, encoded by mobA [b3857] or (mobB [b3856] and mobA [b3857]).
- 2 H+ + Molybdate + Adenylated molybdopterin → AMP C10H12N5O7P + Copper + H2O + Molybdenum cofactor in the cytosol. Molybdenum cofactor synthase, encoded by moeA [b0827].
- CTP C9H12N3O14P3 + H+ + Molybdenum cofactor → Molybdopterin cytosine dinucleotide + Diphosphate in the cytosol. Molybdopterin cytidine dinucleotide synthase, encoded by mocA [b2877].
- GTP C10H12N5O14P3 + H+ + Molybdenum cofactor → Molybdopterin guanine dinucleotide + Diphosphate in the cytosol. Molybdopterin guanine dinucleotide synthase, encoded by mobA [b3857] or (mobB [b3856] and mobA [b3857]).
- L-Cysteine + ATP C10H12N5O13P3 + L-Glutamate → ADP C10H12N5O10P2 + Gamma-L-Glutamyl-L-cysteine + H+ + Phosphate in the cytosol. Gamma-glutamylcysteine synthetase (EC 6.3.2.2), encoded by gshA [b2688].
- ATP C10H12N5O13P3 + Gamma-L-Glutamyl-L-cysteine + Glycine → ADP C10H12N5O10P2 + Reduced glutathione + H+ + Phosphate in the cytosol. Glutathione synthetase (EC 6.3.2.3), encoded by gshB [b2947].
- Oxidized glutathione + H+ + NADPH ⇌ 2 Reduced glutathione + NADP+ in the cytosol. Glutathione oxidoreductase (EC 1.8.1.7), encoded by gor [b3500].
- ATP C10H12N5O13P3 + L-Glutamate + TRNA (Glu) → AMP C10H12N5O7P + L-Glutamyl-tRNA(Glu) + Diphosphate in the cytosol. Glutamyl-tRNA synthetase (EC 6.1.1, 6.1.1.17, 6.1.1.24), encoded by gltX [b2400].
- L-Glutamyl-tRNA(Glu) + H+ + NADPH → L-Glutamate 1-semialdehyde + NADP+ + TRNA (Glu) in the cytosol. Glutamyl-tRNA reductase (EC 1.2.1.70), encoded by hemA [b1210].
- L-Glutamate 1-semialdehyde ⇌ 5-Amino-4-oxopentanoate in the cytosol. Glutamate-1-semialdehyde aminotransferase (EC 5.4.3.8), encoded by hemL [b0154].
- 2 5-Amino-4-oxopentanoate → H+ + 2 H2O + Porphobilinogen in the cytosol. Porphobilinogen synthase (EC 4.2.1.24), encoded by hemB [b0369].
- H2O + 4 Porphobilinogen → Hydroxymethylbilane + 4 Ammonium in the cytosol. Hydroxymethylbilane synthase (EC 2.5.1.61, 4.3.1.8), encoded by hemC [b3805].
- Hydroxymethylbilane → H2O + Uroporphyrinogen III in the cytosol. Uroporphyrinogen-III synthase (EC 4.2.1.75), encoded by hemD [b3804].
- 2 S-Adenosyl-L-methionine + Uroporphyrinogen III → 2 S-Adenosyl-L-homocysteine + Dihydrosirohydrochlorin + H+ in the cytosol. Uroporphyrinogen methyltransferase (EC 2.1.1.107), encoded by cysG [b3368] or hemX [b3803].
- Dihydrosirohydrochlorin + NAD+ → H+ + NADH + Sirohydrochlorin in the cytosol. Sirohydrochlorin dehydrogenase (NAD) (EC 1.3.1.76), encoded by cysG [b3368].
- 4 H+ + Uroporphyrinogen III → 4 CO2 + Coproporphyrinogen III in the cytosol. Uroporphyrinogen decarboxylase (uroporphyrinogen III) (EC 4.1.1.37), encoded by hemE [b3997].
- Coproporphyrinogen III + 2 H+ + O2 → 2 CO2 + 2 H2O + Protoporphyrinogen IX in the cytosol. Coproporphyrinogen oxidase (O2 required) (EC 1.3.3.3), encoded by hemF [b2436].
- 3 Fumarate + Protoporphyrinogen IX → Protoporphyrin + 3 Succinate in the cytosol. Protoporphyrinogen oxidase (anaerobic) (EC 1.3.3.4), encoded by hemG [b3850].
- L-Glutamate + 2-Oxo-3-hydroxy-4-phosphobutanoate ⇌ 2-Oxoglutarate + O-Phospho-4-hydroxy-L-threonine in the cytosol. O-Phospho-4-hydroxy-L-threonine:2-oxoglutarate aminotransferase (EC 2.6.1.52), encoded by serC [b0907].
- 2-Oxoglutarate + H+ + Isochorismate → 2-succinyl-5-enolpyruvyl-6-hydroxy-3-cyclohexene-1-carboxylate + CO2 in the cytosol. 2-succinyl-5-enolpyruvyl-6-hydroxy-3-cyclohexene-1-carboxylate synthase (EC 2.2.1.9), encoded by menD [b2264].
- 2-succinyl-5-enolpyruvyl-6-hydroxy-3-cyclohexene-1-carboxylate → 2-Succinyl-6-hydroxy-2,4-cyclohexadiene-1-carboxylate + Pyruvate in the cytosol. 2-succinyl-6-hydroxy-2,4-cyclohexadiene 1-carboxylate synthase (EC 4.2.99.20), encoded by menH [b2263].
- 2-Succinyl-6-hydroxy-2,4-cyclohexadiene-1-carboxylate → H2O + O-Succinylbenzoate in the cytosol. O-succinylbenzoate-CoA synthase (EC 4.2.1.113), encoded by menC [b2261].
- ATP C10H12N5O13P3 + CoA + O-Succinylbenzoate → AMP C10H12N5O7P + Diphosphate + O-Succinylbenzoyl-CoA in the cytosol. O-succinylbenzoate-CoA ligase (EC 6.2.1.26), encoded by menE [b2260].
- H+ + O-Succinylbenzoyl-CoA → 1,4-dihydroxy-2-napthoyl-CoA + H2O in the cytosol. 1,4-dihydroxy-2-napthoyl-CoA synthase, encoded by menB [b2262].
- 1,4-dihydroxy-2-napthoyl-CoA + H2O → 1,4-Dihydroxy-2-naphthoate + CoA + H+ in the cytosol. 1,4-dihydroxy-2-napthoyl-CoA thioesterase, encoded by ybgC [b0736].
- Adenosyl cobinamide + ATP C10H12N5O13P3 → Adenosyl cobinamide phosphate + ADP C10H12N5O10P2 + H+ in the cytosol. Adenosyl cobinamide kinase (EC 2.7.1.156), encoded by cobU [b1993].
- Adenosyl cobinamide phosphate + GTP C10H12N5O14P3 + H+ → Adenosine-GDP-cobinamide + Diphosphate in the cytosol. Adenosyl cobinamide phosphate guanyltransferase (EC 2.7.7.62), encoded by cobU [b1993].
- Adenosine-GDP-cobinamide + N1-(alpha-D-ribosyl)-5,6-dimethylbenzimidazole → Adenosylcobalamin + GMP C10H12N5O8P + H+ in the cytosol. Adenosylcobalamin 5'-phosphate synthase (EC 2.7.8.26), encoded by cobS [b1992].
- ATP C10H12N5O13P3 + Cob(I)alamin + H+ ⇌ Adenosylcobalamin + Inorganic triphosphate in the cytosol. Cob(I)alamin adenosyltransferase (EC 2.5.1.17), encoded by btuR [b1270].
- 5-amino-1-(5-phospho-D-ribosyl)imidazole + H2O + NAD+ → 4-Amino-2-methyl-5-phosphomethylpyrimidine + 2 Formate + 3 H+ + NADH in the cytosol. 4-amino-2-methyl-5-phosphomethylpyrimidine synthetase, encoded by thiC [b3994].
- 4-Amino-2-methyl-5-phosphomethylpyrimidine + ATP C10H12N5O13P3 → ADP C10H12N5O10P2 + 2-Methyl-4-amino-5-hydroxymethylpyrimidine diphosphate in the cytosol. Phosphomethylpyrimidine kinase (EC 2.7.4.7), encoded by thiD [b2103].
- L-Aspartate + H+ → Beta-Alanine + CO2 in the cytosol. Aspartate 1-decarboxylase (EC 4.1.1.11, 4.1.1.15), encoded by panD [b0131].
- Beta-Alanine + ATP C10H12N5O13P3 + (R)-Pantoate → AMP C10H12N5O7P + H+ + (R)-Pantothenate + Diphosphate in the cytosol. Pantothenate synthase (EC 6.3.2.1), encoded by panC [b0133].
- ATP C10H12N5O13P3 + (R)-Pantothenate → ADP C10H12N5O10P2 + D-4'-Phosphopantothenate + H+ in the cytosol. Pantothenate kinase (EC 2.7.1.33), encoded by coaA [b3974].
- D-4'-Phosphopantothenate + CTP C9H12N3O14P3 + L-Cysteine → N-((R)-4-Phosphopantothenoyl)-L-cysteine + CMP C9H12N3O8P + H+ + Diphosphate in the cytosol. Phosphopantothenate-cysteine ligase (EC 6.3.2.5), encoded by dfp [b3639].
- N-((R)-4-Phosphopantothenoyl)-L-cysteine + H+ → CO2 + Pantetheine 4'-phosphate in the cytosol. Phosphopantothenoylcysteine decarboxylase (EC 4.1.1.36), encoded by dfp [b3639].
- ATP C10H12N5O13P3 + H+ + Pantetheine 4'-phosphate → Dephospho-CoA + Diphosphate in the cytosol. Pantetheine-phosphate adenylyltransferase (EC 2.7.7.3), encoded by coaD [b3634].
- ATP C10H12N5O13P3 + Dephospho-CoA → ADP C10H12N5O10P2 + CoA + H+ in the cytosol. Dephospho-CoA kinase (EC 2.7.1.24), encoded by coaE [b0103].
- ATP C10H12N5O13P3 + Dephospho-CoA → 2'-(5''-triphosphoribosyl)-3'-dephospho-CoA + Adenine in the cytosol. Triphosphoribosyl-dephospho-CoA synthase (EC 2.4.2.52), encoded by citG [b0613].
- L-Aspartate + O2 → H+ + Hydrogen peroxide + Iminoaspartate in the cytosol. L-aspartate oxidase (EC 1.4.3.16), encoded by nadB [b2574].
- Dihydroxyacetone phosphate + Iminoaspartate → 2 H2O + Phosphate + Quinolinate in the cytosol. Quinolinate synthase (EC 2.5.1.72), encoded by nadA [b0750].
- 2 H+ + 5-Phospho-alpha-D-ribose 1-diphosphate + Quinolinate → CO2 + Nicotinate D-ribonucleotide + Diphosphate in the cytosol. Nicotinate-nucleotide diphosphorylase (carboxylating) (EC 2.4.2.19), encoded by nadC [b0109].
- 5,6-Dimethylbenzimidazole + Nicotinate D-ribonucleotide → N1-(5-Phospho-alpha-D-ribosyl)-5,6-dimethylbenzimidazole + H+ + Nicotinate in the cytosol. Nicotinate-nucleotide dimethylbenzimidazole phosphoribosyltransferase (EC 2.4.2.21), encoded by cobT [b1991].
- ATP C10H12N5O13P3 + 7-deaza-7-carboxyguanine + Ammonium → ADP C10H12N5O10P2 + H+ + H2O + Phosphate + 7-cyano-7-carbaguanine in the cytosol. 7-cyano-7-carbaguanine synthase (EC 6.3.4.20), encoded by queC [b0444].
- Chorismate → 4-Hydroxybenzoate + Pyruvate in the cytosol. Chorismate pyruvate lyase (EC 4.1.3.40), encoded by ubiC [b4039].
- GTP C10H12N5O14P3 + H2O → Cyclic pyranopterin monophosphate + Diphosphate in the cytosol. Cyclic pyranopterin monophosphate synthase (EC 4.1.99.18), encoded by moaA [b0781] and moaC [b0783].
- D-Ribulose 5-phosphate → 3,4-dihydroxy-2-butanone 4-phosphate + Formate + H+ in the cytosol. 3,4-Dihydroxy-2-butanone-4-phosphate synthase (EC 4.1.99.12), encoded by ribB [b3041].
- 4-(1-D-Ribitylamino)-5-aminouracil + 3,4-dihydroxy-2-butanone 4-phosphate → 6,7-Dimethyl-8-(1-D-ribityl)lumazine + 2 H2O + Phosphate in the cytosol. Riboflavin synthase (EC 2.5.1.78, 2.5.1.9), encoded by ribC [b1662].
- 2 6,7-Dimethyl-8-(1-D-ribityl)lumazine → 4-(1-D-Ribitylamino)-5-aminouracil + Riboflavin C17H20N4O6 in the cytosol. Riboflavin synthase (EC 2.5.1.9), encoded by ribE [b0415].
- H+ + NADPH + Riboflavin C17H20N4O6 → NADP+ + Reduced riboflavin in the cytosol. Flavin reductase (EC 1.5.1.30, 1.5.1.41), encoded by fre [b3844] or (cysI [b2763] and cysJ [b2764]).
- H+ + NADH + Riboflavin C17H20N4O6 → NAD+ + Reduced riboflavin in the cytosol. Flavin reductase (NAD) (EC 1.5.1.36, 1.5.1.41), encoded by fre [b3844].
- ATP C10H12N5O13P3 + Riboflavin C17H20N4O6 → ADP C10H12N5O10P2 + FMN C17H19N4O9P + H+ in the cytosol. Riboflavin kinase (EC 2.7.1.26), encoded by ribF [b0025].
- ATP C10H12N5O13P3 + FMN C17H19N4O9P + H+ → FAD + Diphosphate in the cytosol. FMN adenylyltransferase (EC 2.7.7.2), encoded by ribF [b0025].
- FMN C17H19N4O9P + H+ + NADH → Reduced FMN + NAD+ in the cytosol. FMN reductase (EC 1.5.1.-, 1.5.1.36, 1.5.1.39), encoded by ssuE [b0937] or fre [b3844].
- FMN C17H19N4O9P + H+ + NADPH → Reduced FMN + NADP+ in the cytosol. FMN reductase (EC 1.5.1.-, 1.5.1.38, 1.5.1.39), encoded by ssuE [b0937] or fre [b3844] or (cysI [b2763] and cysJ [b2764]).
- ATP C10H12N5O13P3 + 1-deoxy-D-xylulose → ADP C10H12N5O10P2 + 1-deoxy-D-xylulose 5-phosphate + H+ in the cytosol. 1-Deoxy-D-xylulose kinase (EC 2.7.1), encoded by xylB [b3564].
- D-Erythrose 4-phosphate + H2O + NAD+ ⇌ 4-Phospho-D-erythronate + 2 H+ + NADH in the cytosol. Erythrose 4-phosphate dehydrogenase (EC 1.2.1.72), encoded by gapA [b1779] or epd [b2927].
- 4-Phospho-D-erythronate + NAD+ ⇌ 2-Oxo-3-hydroxy-4-phosphobutanoate + H+ + NADH in the cytosol. Erythronate 4-phosphate (4per) dehydrogenase (EC 1.1.1.290), encoded by pdxB [b2320].
- FAD + H+ + NADH → FADH2 + NAD+ in the cytosol. FAD reductase (EC 1.5.1.36, 1.5.1.37, 1.5.1.45), encoded by fre [b3844].
- FAD + H+ + NADPH → FADH2 + NADP+ in the cytosol. FAD reductase (EC 1.5.1.30, 1.5.1.45), encoded by cysI [b2763] and cysJ [b2764].
- FADH2 + 2 Iron (Fe3+) → FAD + 2 Fe2+ + 2 H+ in the cytosol. Fe(III) reduction, encoded by fre [b3844].
- GTP C10H12N5O14P3 + H2O → 2-Amino-4-hydroxy-6-(erythro-1,2,3-trihydroxypropyl)dihydropteridine triphosphate + Formate + H+ in the cytosol. GTP cyclohydrolase I (EC 3.5.4.16), encoded by folE [b2153].
- 2-Amino-4-hydroxy-6-(erythro-1,2,3-trihydroxypropyl)dihydropteridine triphosphate + H2O → Dihydroneopterin monophosphate + H+ + Diphosphate in the cytosol. Dihydroneopterin triphosphate pyrophosphatase (EC 3.6.1.67), encoded by mutT [b0099] or nudB [b1865].
- Dihydroneopterin monophosphate + H2O → Dihydroneopterin + Phosphate in the cytosol. Dihydroneopterin monophosphate dephosphorylase (EC 3.6.1, 3.6.1.-), no gene assigned.
- Dihydroneopterin ⇌ 6-hydroxymethyl dihydropterin + Glycolaldehyde in the cytosol. Dihydroneopterin aldolase reversible (EC 4.1.2.25), encoded by folB [b3058].
- 6-hydroxymethyl dihydropterin + ATP C10H12N5O13P3 → 6-hydroxymethyl-dihydropterin pyrophosphate + AMP C10H12N5O7P + H+ in the cytosol. 6-hydroxymethyl-dihydropterin pyrophosphokinase (EC 2.7.6.3), encoded by folK [b0142].
- Dihydroneopterin ⇌ Dihydromonapterin in the cytosol. Dihydroneopterin epimerase, encoded by folB [b3058].
- GTP C10H12N5O14P3 + 3 H2O → 2,5-Diamino-6-(ribosylamino)-4-(3H)-pyrimidinone 5'-phosphate + Formate + 2 H+ + Diphosphate in the cytosol. GTP cyclohydrolase II (25drapp) (EC 3.5.4.25), encoded by ribA [b1277].
- 2,5-Diamino-6-(ribosylamino)-4-(3H)-pyrimidinone 5'-phosphate + H+ + H2O → 5-Amino-6-(5'-phosphoribosylamino)uracil + Ammonium in the cytosol. Diaminohydroxyphosphoribosylaminopryrimidine deaminase (25drapp) (EC 3.5.4.26), encoded by ribD [b0414].
- 5-Amino-6-(5'-phosphoribosylamino)uracil + H+ + NADPH → 5-Amino-6-(5'-phosphoribitylamino)uracil + NADP+ in the cytosol. 5-amino-6-(5-phosphoribosylamino)uracil reductase (EC 1.1.1.193), encoded by ribD [b0414].
- 5-Amino-6-(5'-phosphoribitylamino)uracil + H2O → 4-(1-D-Ribitylamino)-5-aminouracil + Phosphate in the cytosol. Pyrimidine phosphatase (EC 3.1.3.-, 3.1.3.104), no gene assigned.
- Chorismate ⇌ Isochorismate in the cytosol. Isochorismate synthase (EC 5.4.4.2), encoded by menF [b2265].
- H2O + Isochorismate → 2,3-Dihydro-2,3-dihydroxybenzoate + Pyruvate in the cytosol. Isochorismatase (EC 3.3.2.1), encoded by entB [b0595].
- 2,3-Dihydro-2,3-dihydroxybenzoate + NAD+ ⇌ 2,3-Dihydroxybenzoate + H+ + NADH in the cytosol. 2,3-dihydro-2,3-dihydroxybenzoate dehydrogenase (EC 1.3.1.28), encoded by entA [b0596].
- 2,3-Dihydroxybenzoate + ATP C10H12N5O13P3 + H+ → (2,3-Dihydroxybenzoyl)adenylate + Diphosphate in the cytosol. 2,3-dihydroxybenzoate adenylate synthase (EC 2.7.7.58), encoded by entE [b0594].
- 3 (2,3-Dihydroxybenzoyl)adenylate + 3 L-seryl-AMP → 6 AMP C10H12N5O7P + Enterochelin + 9 H+ in the cytosol. Enterochelin synthase, encoded by entD [b0583].
- ATP C10H12N5O13P3 + Lipoate → Lipoyl-AMP + Diphosphate in the cytosol. Lipoate-ATP adenylate transferase (EC 2.7.7.63, 6.3.1.20), encoded by lplA [b4386].
- Lipoyl-AMP → AMP C10H12N5O7P + Lipoate (protein bound) in the cytosol. Lipoyl-adenylate protein ligase, encoded by lplA [b4386].
- S-Adenosyl-L-methionine + Malonyl CoA C24H33N7O19P3S → S-Adenosyl-L-homocysteine + Malonyl-CoA methyl ester in the cytosol. Malonyl-CoA methyltransferase, encoded by bioC [b0777].
- Malonyl-[acyl-carrier protein] + Malonyl-CoA methyl ester + H+ → CO2 + CoA + 3-Oxo-glutaryl-[acyl-carrier protein] methyl ester in the cytosol. 3-Oxo-glutaryl-[ACP] methyl ester synthase, encoded by fabH [b1091].
- 3-Oxo-glutaryl-[acyl-carrier protein] methyl ester + H+ + NADPH → 3-Hydroxyglutaryl-[acyl-carrier protein] methyl ester + NADP+ in the cytosol. 3-Oxo-glutaryl-[ACP] methyl ester reductase, encoded by fabG [b1093].
- 3-Hydroxyglutaryl-[acyl-carrier protein] methyl ester → Enoylglutaryl-[acyl-carrier protein] methyl ester + H2O in the cytosol. 3-Oxo-glutaryl-[ACP] methyl ester dehydratase (EC 4.2.1.59), encoded by fabZ [b0180].
- Enoylglutaryl-[acyl-carrier protein] methyl ester + H+ + NADPH → Glutaryl-[acyl-carrier protein] methyl ester + NADP+ in the cytosol. Enoylglutaryl-[ACP] methyl ester reductase (EC 1.3.1.10), encoded by fabI [b1288].
- Glutaryl-[acyl-carrier protein] methyl ester + Malonyl-[acyl-carrier protein] + H+ → Acyl carrier protein + CO2 + 3-Oxo-pimeloyl-[acyl-carrier protein] methyl ester in the cytosol. 3-Oxo-pimeloyl-[ACP] methyl ester synthase, encoded by fabB [b2323].
- H+ + 3-Oxo-pimeloyl-[acyl-carrier protein] methyl ester + NADPH → 3-Hydroxypimeloyl-[acyl-carrier protein] methyl ester + NADP+ in the cytosol. 3-Oxo-pimeloyl-[ACP] methyl ester reductase, encoded by fabG [b1093].
- 3-Hydroxypimeloyl-[acyl-carrier protein] methyl ester → Enoylpimeloyl-[acyl-carrier protein] methyl ester + H2O in the cytosol. 3-Oxo-pimeloyl-[ACP] methyl ester dehydratase (EC 4.2.1.59), encoded by fabZ [b0180].
- Enoylpimeloyl-[acyl-carrier protein] methyl ester + H+ + NADPH → NADP+ + Pimeloyl-[acyl-carrier protein] methyl ester in the cytosol. Enoylpimeloyl-[ACP] methyl ester reductase (EC 1.3.1.10), encoded by fabI [b1288].
- H2O + Pimeloyl-[acyl-carrier protein] methyl ester → Methanol + Pimeloyl-[acyl-carrier protein] in the cytosol. Pimeloyl-[ACP] methyl ester esterase (EC 3.1.1.85), encoded by bioH [b3412].
- 3-Methyl-2-oxobutanoate + H2O + 5,10-Methylenetetrahydrofolate → 2-Dehydropantoate + 5,6,7,8-Tetrahydrofolate in the cytosol. 3-methyl-2-oxobutanoate hydroxymethyltransferase (EC 2.1.2.11), encoded by panB [b0134].
- 2-Dehydropantoate + H+ + NADPH → (R)-Pantoate + NADP+ in the cytosol. 2-dehydropantoate 2-reductase (EC 1.1.1.169), encoded by panE [b0425] or ilvC [b3774].
- H2O + Nicotinamide → Nicotinate + Ammonium in the cytosol. Nicotinamidase (EC 3.5.1.19), encoded by pncA [b1768].
- ATP C10H12N5O13P3 + NAD+ → ADP C10H12N5O10P2 + H+ + NADP+ in the cytosol. NAD kinase (EC 2.7.1.23), encoded by nadK [b2615].
- ATP C10H12N5O13P3 + Deamino-NAD+ + Ammonium → AMP C10H12N5O7P + H+ + NAD+ + Diphosphate in the cytosol. NAD synthase (nh3) (EC 6.3.1.5, 6.3.5.1), encoded by nadE [b1740].
- ATP C10H12N5O13P3 + Octanoate (n-C8:0) + H+ → AMP C10H12N5O7P + Octanoate (protein bound) + Diphosphate in the cytosol. Octanoate non-lipoylated apo domain ligase, encoded by lplA [b4386].
- ATP C10H12N5O13P3 + H+ + L-Serine ⇌ Diphosphate + L-seryl-AMP in the cytosol. (L-seryl)adenylate synthase, encoded by entF [b0586].
- S-Adenosyl-L-methionine + NADPH + L-Tyrosine → P-Cresol + 5'-Deoxyadenosine + Dehydroglycine + H+ + L-Methionine + NADP+ in the cytosol. Tyrosine lyase (EC 4.1.99.19), encoded by thiG [b3991].

Genes: mtn, cobU, acpS, acpT, pabC, pabB, pabA, cobS, bioA, ubiE, thiC, panD, nadB, bioF, btuR, queC, moeA, mobA, mobB, ispE, bioB, ubiC, moaA, moaC, hemF, ribD, ribB, bioD, entA, entE, folA, folM, folC, menA, menB, mutT, nudB, ybgC, folB, coaE, panE, ilvC, folP, dxr, dxs, ispA, ispH, ubiG, xylB, gapA, epd, fabI, entD, hemH, fre, cysI, cysJ, ribF, ssuE, hemL, gshA, hemA, gltX, ubiA, cyoE, hemC, gor, folK, gshB, folE, ribA, ytfE, lipA, iscU, iscS, cyaY, iscA, menF, entB, lplA, bioC, ispD, fldA, ispG, fldB, ispF, moaD, mocA, panB, mog, moaE, moeB, pncA, nadK, cobT, nadC, nadE, fabB, panC, ispB, fabZ, fabG, fabH, serC, ubiF, ubiH, ubiX, ubiD, pdxA, pdxJ, ubiB, pdxB, bioH, thiD, coaA, hemB, dfp, hemG, menD, entF, coaD, menH, cysG, nadA, menE, menC, thiI, thiH, thiF, thiS, ribC, ribE, thiL, thiE, citG, thiG, ispU, hemX, hemD, hemE

Subsystem: Cofactor and Prosthetic Group Biosynthesis